# Fatty acid metabolism - Ruminococcus bovis
KEGG pathway ruj01212
Organism: Ruminococcus bovis (Prokaryotes > Bacteria > Clostridia > Ruminococcus)
Genes are placed on KEGG's reference pathway by orthology. The organism may not use every step.
Class: Pathway map

## Fatty acid biosynthesis, elongation (module M00083, complete in this genome)
1. Acetyl-[acyl-carrier protein] + Malonyl-[acyl-carrier protein] => Acetoacetyl-[acp]. Acetyl-[acyl-carrier protein] + Malonyl-[acyl-carrier protein] <=> Acetoacetyl-[acp] + CO2 + Acyl-carrier protein (R04355, EC 2.3.1.179). Catalysed by 3-oxoacyl-[acyl-carrier-protein] synthase II: fabF (E5Z56_01030), fabF (E5Z56_07385).
2. Acetoacetyl-[acp] => (3R)-3-Hydroxybutanoyl-[acyl-carrier protein]. (3R)-3-Hydroxybutanoyl-[acyl-carrier protein] + NADP+ <=> Acetoacetyl-[acp] + NADPH + H+ (R04533, EC 1.1.1.100). Catalysed by 3-oxoacyl-[acyl-carrier protein] reductase: E5Z56_05920, fabG (E5Z56_07380).
3. (3R)-3-Hydroxybutanoyl-[acyl-carrier protein] => But-2-enoyl-[acyl-carrier protein]. (3R)-3-Hydroxybutanoyl-[acyl-carrier protein] <=> But-2-enoyl-[acyl-carrier protein] + H2O (R04428, EC 4.2.1.59). Catalysed by 3-hydroxyacyl-[acyl-carrier-protein] dehydratase: E5Z56_07395.
4. But-2-enoyl-[acyl-carrier protein] => Butyryl-[acp]. Butyryl-[acp] + NAD+ <=> But-2-enoyl-[acyl-carrier protein] + NADH + H+ (R04429, EC 1.3.1.9). Catalysed by enoyl-[acyl-carrier protein] reductase II: fabK (E5Z56_07370).
5. Butyryl-[acp] + Malonyl-[acyl-carrier protein] => 3-Oxohexanoyl-[acp]. Butyryl-[acp] + Malonyl-[acyl-carrier protein] <=> 3-Oxohexanoyl-[acp] + CO2 + Acyl-carrier protein (R04952, EC 2.3.1.179). Catalysed by 3-oxoacyl-[acyl-carrier-protein] synthase II: fabF.
6. 3-Oxohexanoyl-[acp] => (3R)-3-Hydroxyhexanoyl-[acyl-carrier protein]. (3R)-3-Hydroxyhexanoyl-[acyl-carrier protein] + NADP+ <=> 3-Oxohexanoyl-[acp] + NADPH + H+ (R04953, EC 1.1.1.100). Catalysed by 3-oxoacyl-[acyl-carrier protein] reductase: E5Z56_05920, fabG.
7. (3R)-3-Hydroxyhexanoyl-[acyl-carrier protein] => trans-Hex-2-enoyl-[acp]. (3R)-3-Hydroxyhexanoyl-[acyl-carrier protein] <=> trans-Hex-2-enoyl-[acp] + H2O (R04954, EC 4.2.1.59). Catalysed by 3-hydroxyacyl-[acyl-carrier-protein] dehydratase: E5Z56_07395.
8. trans-Hex-2-enoyl-[acp] => Hexanoyl-[acp]. Hexanoyl-[acp] + NAD+ <=> trans-Hex-2-enoyl-[acp] + NADH + H+ (R04955, EC 1.3.1.9). Catalysed by enoyl-[acyl-carrier protein] reductase II: fabK.
9. Hexanoyl-[acp] + Malonyl-[acyl-carrier protein] => 3-Oxooctanoyl-[acp]. Hexanoyl-[acp] + Malonyl-[acyl-carrier protein] <=> 3-Oxooctanoyl-[acp] + CO2 + Acyl-carrier protein (R04957, EC 2.3.1.179). Catalysed by 3-oxoacyl-[acyl-carrier-protein] synthase II: fabF.
10. 3-Oxooctanoyl-[acp] => (3R)-3-Hydroxyoctanoyl-[acyl-carrier protein]. (3R)-3-Hydroxyoctanoyl-[acyl-carrier protein] + NADP+ <=> 3-Oxooctanoyl-[acp] + NADPH + H+ (R04536, EC 1.1.1.100). Catalysed by 3-oxoacyl-[acyl-carrier protein] reductase: E5Z56_05920, fabG.
11. (3R)-3-Hydroxyoctanoyl-[acyl-carrier protein] => trans-Oct-2-enoyl-[acp]. (3R)-3-Hydroxyoctanoyl-[acyl-carrier protein] <=> trans-Oct-2-enoyl-[acp] + H2O (R04537, EC 4.2.1.59). Catalysed by 3-hydroxyacyl-[acyl-carrier-protein] dehydratase: E5Z56_07395.
12. trans-Oct-2-enoyl-[acp] => Octanoyl-[acp]. Octanoyl-[acp] + NAD+ <=> trans-Oct-2-enoyl-[acp] + NADH + H+ (R04958, EC 1.3.1.9). Catalysed by enoyl-[acyl-carrier protein] reductase II: fabK.
13. Octanoyl-[acp] + Malonyl-[acyl-carrier protein] => 3-Oxodecanoyl-[acp]. Octanoyl-[acp] + Malonyl-[acyl-carrier protein] <=> 3-Oxodecanoyl-[acp] + CO2 + Acyl-carrier protein (R04960, EC 2.3.1.179). Catalysed by 3-oxoacyl-[acyl-carrier-protein] synthase II: fabF.
14. 3-Oxodecanoyl-[acp] => (3R)-3-Hydroxydecanoyl-[acyl-carrier protein]. (3R)-3-Hydroxydecanoyl-[acyl-carrier protein] + NADP+ <=> 3-Oxodecanoyl-[acp] + NADPH (R04534, EC 1.1.1.100). Catalysed by 3-oxoacyl-[acyl-carrier protein] reductase: E5Z56_05920, fabG.
15. (3R)-3-Hydroxydecanoyl-[acyl-carrier protein] => trans-Dec-2-enoyl-[acp]. (3R)-3-Hydroxydecanoyl-[acyl-carrier protein] <=> trans-Dec-2-enoyl-[acp] + H2O (R04535, EC 4.2.1.59). Catalysed by 3-hydroxyacyl-[acyl-carrier-protein] dehydratase: E5Z56_07395.
16. trans-Dec-2-enoyl-[acp] => Decanoyl-[acp]. Decanoyl-[acp] + NAD+ <=> trans-Dec-2-enoyl-[acp] + NADH + H+ (R04961, EC 1.3.1.9). Catalysed by enoyl-[acyl-carrier protein] reductase II: fabK.
17. Decanoyl-[acp] + Malonyl-[acyl-carrier protein] => 3-Oxododecanoyl-[acp]. Decanoyl-[acp] + Malonyl-[acyl-carrier protein] <=> 3-Oxododecanoyl-[acp] + CO2 + Acyl-carrier protein (R04963, EC 2.3.1.179). Catalysed by 3-oxoacyl-[acyl-carrier-protein] synthase II: fabF.
18. 3-Oxododecanoyl-[acp] => (3R)-3-Hydroxydodecanoyl-[acyl-carrier protein]. (3R)-3-Hydroxydodecanoyl-[acyl-carrier protein] + NADP+ <=> 3-Oxododecanoyl-[acp] + NADPH + H+ (R04964, EC 1.1.1.100). Catalysed by 3-oxoacyl-[acyl-carrier protein] reductase: E5Z56_05920, fabG.
19. (3R)-3-Hydroxydodecanoyl-[acyl-carrier protein] => trans-Dodec-2-enoyl-[acp]. (3R)-3-Hydroxydodecanoyl-[acyl-carrier protein] <=> trans-Dodec-2-enoyl-[acp] + H2O (R04965, EC 4.2.1.59). Catalysed by 3-hydroxyacyl-[acyl-carrier-protein] dehydratase: E5Z56_07395.
20. trans-Dodec-2-enoyl-[acp] => Dodecanoyl-[acyl-carrier protein]. Dodecanoyl-[acyl-carrier protein] + NAD+ <=> trans-Dodec-2-enoyl-[acp] + NADH + H+ (R04724, EC 1.3.1.9). Catalysed by enoyl-[acyl-carrier protein] reductase II: fabK.
21. Dodecanoyl-[acyl-carrier protein] + Malonyl-[acyl-carrier protein] => 3-Oxotetradecanoyl-[acp]. Dodecanoyl-[acyl-carrier protein] + Malonyl-[acyl-carrier protein] <=> 3-Oxotetradecanoyl-[acp] + CO2 + Acyl-carrier protein (R04726, EC 2.3.1.179). Catalysed by 3-oxoacyl-[acyl-carrier-protein] synthase II: fabF.
22. 3-Oxotetradecanoyl-[acp] => (3R)-3-Hydroxytetradecanoyl-[acyl-carrier protein]. (3R)-3-Hydroxytetradecanoyl-[acyl-carrier protein] + NADP+ <=> 3-Oxotetradecanoyl-[acp] + NADPH + H+ (R04566, EC 1.1.1.100). Catalysed by 3-oxoacyl-[acyl-carrier protein] reductase: E5Z56_05920, fabG.
23. (3R)-3-Hydroxytetradecanoyl-[acyl-carrier protein] => trans-Tetradec-2-enoyl-[acp]. (3R)-3-Hydroxytetradecanoyl-[acyl-carrier protein] <=> trans-Tetradec-2-enoyl-[acp] + H2O (R04568, EC 4.2.1.59). Catalysed by 3-hydroxyacyl-[acyl-carrier-protein] dehydratase: E5Z56_07395.
24. trans-Tetradec-2-enoyl-[acp] => Tetradecanoyl-[acp]. Tetradecanoyl-[acp] + NAD+ <=> trans-Tetradec-2-enoyl-[acp] + NADH + H+ (R04966, EC 1.3.1.9). Catalysed by enoyl-[acyl-carrier protein] reductase II: fabK.
25. Tetradecanoyl-[acp] + Malonyl-[acyl-carrier protein] => 3-Oxohexadecanoyl-[acp]. Tetradecanoyl-[acp] + Malonyl-[acyl-carrier protein] <=> 3-Oxohexadecanoyl-[acp] + CO2 + Acyl-carrier protein (R04968, EC 2.3.1.179). Catalysed by 3-oxoacyl-[acyl-carrier-protein] synthase II: fabF.
26. 3-Oxohexadecanoyl-[acp] => (3R)-3-Hydroxypalmitoyl-[acyl-carrier protein]. (3R)-3-Hydroxypalmitoyl-[acyl-carrier protein] + NADP+ <=> 3-Oxohexadecanoyl-[acp] + NADPH + H+ (R04543, EC 1.1.1.100). Catalysed by 3-oxoacyl-[acyl-carrier protein] reductase: E5Z56_05920, fabG.
27. (3R)-3-Hydroxypalmitoyl-[acyl-carrier protein] => trans-Hexadec-2-enoyl-[acp]. (3R)-3-Hydroxypalmitoyl-[acyl-carrier protein] <=> trans-Hexadec-2-enoyl-[acp] + H2O (R04544, EC 4.2.1.59). Catalysed by 3-hydroxyacyl-[acyl-carrier-protein] dehydratase: E5Z56_07395.
28. trans-Hexadec-2-enoyl-[acp] => Hexadecanoyl-[acp]. Hexadecanoyl-[acp] + NAD+ <=> trans-Hexadec-2-enoyl-[acp] + NADH + H+ (R04969, EC 1.3.1.9). Catalysed by enoyl-[acyl-carrier protein] reductase II: fabK.

## Fatty acid biosynthesis, initiation (module M00082, partly present)
1. Acetyl-CoA => Malonyl-CoA. ATP + Acetyl-CoA + HCO3- <=> ADP + Orthophosphate + Malonyl-CoA (R00742, EC 6.4.1.2). Catalysed by acetyl-CoA carboxylase, biotin carboxylase subunit: accC (E5Z56_07400); acetyl-CoA carboxylase carboxyl transferase subunit alpha: E5Z56_07410; acetyl-CoA carboxylase carboxyl transferase subunit beta: E5Z56_07405; acetyl-CoA carboxylase biotin carboxyl carrier protein: E5Z56_07390.
2. Malonyl-CoA => Malonyl-[acyl-carrier protein]. Malonyl-CoA + Acyl-carrier protein <=> CoA + Malonyl-[acyl-carrier protein] (R01626, EC 2.3.1.39). Catalysed by [acyl-carrier-protein] S-malonyltransferase: E5Z56_07375.
3. From the substrate of step 1: Acetyl-CoA => Acetyl-[acyl-carrier protein]. Reaction R01624. No gene is listed for this step.
4. Acetyl-[acyl-carrier protein] + Malonyl-[acyl-carrier protein] => Acetoacetyl-[acp]. Reaction R04355 (fabF), as in step 1 of module M00083.

## Further reactions
Hexadecanoic acid => Palmitoyl-CoA. ATP + Hexadecanoic acid + CoA <=> AMP + Palmitoyl-CoA + Diphosphate (R01280, EC 6.2.1.3). Catalysed by long-chain-fatty-acid---CoA ligase: E5Z56_01025, E5Z56_04925.
Hexadecanoyl-[acp] => 3-Oxostearoyl-[acp]. Hexadecanoyl-[acp] + Malonyl-[acyl-carrier protein] <=> 3-Oxostearoyl-[acp] + Acyl-carrier protein + CO2 (R07762, EC 2.3.1.179). Catalysed by 3-oxoacyl-[acyl-carrier-protein] synthase II: fabF.
3-Oxostearoyl-[acp] => (3R)-3-Hydroxyoctadecanoyl-[acyl-carrier protein]. 3-Oxostearoyl-[acp] + NADPH + H+ <=> (3R)-3-Hydroxyoctadecanoyl-[acyl-carrier protein] + NADP+ (R07763, EC 1.1.1.100). Catalysed by 3-oxoacyl-[acyl-carrier protein] reductase: E5Z56_05920, fabG.
(3R)-3-Hydroxyoctadecanoyl-[acyl-carrier protein] => (2E)-Octadecenoyl-[acp]. (3R)-3-Hydroxyoctadecanoyl-[acyl-carrier protein] <=> (2E)-Octadecenoyl-[acp] + H2O (R07764, EC 2.3.1.-, 4.2.1.-). Catalysed by 3-hydroxyacyl-[acyl-carrier-protein] dehydratase: E5Z56_07395.
(2E)-Octadecenoyl-[acp] => Octadecanoyl-[acyl-carrier protein]. (2E)-Octadecenoyl-[acp] + NADH + H+ <=> Octadecanoyl-[acyl-carrier protein] + NAD+ (R07765, EC 1.3.1.9). Catalysed by enoyl-[acyl-carrier protein] reductase II: fabK.

## Modules complete in this genome
beta-Oxidation, acyl-CoA synthesis (M00086)
Fatty acid biosynthesis, elongation (M00083)

## Related pathways
Citrate cycle (TCA cycle)
